GCA_030296915.1 (dienerlab/2026_strain_course): TCA cycle V (2-oxoglutarate synthase)
Organism: an organism or community that the file does not name
21 reactions and 2 genes.

1. citrate hydroxymutase, EC 4.2.1.3
   Citrate ⇌ Isocitrate  (cytosol)
   Genes: AP028031_1_1618

2. Isocitrate:NADP+ oxidoreductase (decarboxylating), EC 1.1.1.42
   NADP + Isocitrate → CO2 + NADPH + 2-Oxoglutarate  (cytosol)
   Genes: AP028031_1_576

3. Isocitrate:NADP+ oxidoreductase (decarboxylating), EC 1.1.1.42
   NADP + Isocitrate ⇌ H+ + NADPH + Oxalosuccinate  (cytosol)
   Genes: AP028031_1_576

4. oxalosuccinate carboxy-lyase (2-oxoglutarate-forming), EC 1.1.1.42
   H+ + Oxalosuccinate → CO2 + 2-Oxoglutarate  (cytosol)
   Genes: AP028031_1_576

5. Isocitrate:NADP+ oxidoreductase, EC 1.1.1.42
   NADP + D-threo-Isocitric acid ⇌ H+ + NADPH + Oxalosuccinate  (cytosol)
   Genes: AP028031_1_576

6. Isocitrate:NADP+ oxidoreductase, EC 1.1.1.42
   NADP + D-erythro-Isocitric acid ⇌ H+ + NADPH + Oxalosuccinate  (cytosol)
   Genes: AP028031_1_576

7. isocitrate hydro-lyase (cis-aconitate-forming), EC 4.2.1.3
   Isocitrate ⇌ H2O + cis-Aconitate  (cytosol)
   Genes: AP028031_1_1618

8. citrate hydro-lyase (cis-aconitate-forming), EC 4.2.1.3
   Citrate ⇌ H2O + cis-Aconitate  (cytosol)
   Genes: AP028031_1_1618

9. isocitrate hydro-lyase (cis-aconitate-forming), EC 4.2.1.3
   D-threo-Isocitric acid ⇌ H2O + cis-Aconitate  (cytosol)
   Genes: AP028031_1_1618

10. isocitrate hydro-lyase (cis-aconitate-forming), EC 4.2.1.3
   D-erythro-Isocitric acid ⇌ H2O + cis-Aconitate  (cytosol)
   Genes: AP028031_1_1618

11. citrate hydroxymutase, EC 4.2.1.3
   Citrate ⇌ D-threo-Isocitric acid  (cytosol)
   Genes: AP028031_1_1618

12. Isocitrate:NADP+ oxidoreductase (decarboxylating), EC 1.1.1.42
   NADP + D-threo-Isocitric acid → CO2 + NADPH + 2-Oxoglutarate  (cytosol)
   Genes: AP028031_1_576

13. citrate hydroxymutase, EC 4.2.1.3
   Citrate ⇌ D-erythro-Isocitric acid  (cytosol)
   Genes: AP028031_1_1618

14. Isocitrate:NADP+ oxidoreductase (decarboxylating), EC 1.1.1.42
   NADP + D-erythro-Isocitric acid → CO2 + NADPH + 2-Oxoglutarate  (cytosol)
   Genes: AP028031_1_576

15. fumarate reductase, EC 1.3.5.1
   Fumarate + Menaquinol 8 → Succinate + Menaquinone 8  (cytosol)

16. fumarate reductase complex (i.e. FRD, involved in anaerobic respiration, repressed in aerobic respiration), EC 1.3.5.1
   Succinate + Ubiquinone-8 → Fumarate + Ubiquinol-8  (cytosol)

17. fumarate reductase, EC 1.3.5.1
   Fumarate + 2-Demethylmenaquinol 8 → Succinate + 2-Demethylmenaquinone 8  (cytosol)

18. Succinic dehydrogenase, EC 1.3.5.1
   Succinate + Ubiquinone-6 → Fumarate + Ubiquinol-6  (cytosol)

19. fumarate reductase, EC 1.3.5.1
   Fumarate + Menaquinol6 → Succinate + Menaquinone6  (cytosol)

20. succinate dehydrogenase (menaquinol 7:0 proton), EC 1.3.5.1
   Fumarate [cytosol] + mql7 [extracellular space] ⇌ Succinate [cytosol] + Menaquinone 7 [extracellular space]

21. succinate dehydrogenase (methylmenaquinol 7: 0proton), EC 1.3.5.1
   Fumarate [cytosol] + methymenaquinol 7 [extracellular space] → Succinate [cytosol] + methylmenaquinone 7 [extracellular space]